Pathway: Biosynthesis of amino acids - Solicola gregarius
KEGG pathway sgrg01230
Organism: Solicola gregarius (Prokaryotes > Bacteria > Actinomycetota > Solicola)
Projected from a reference pathway through KEGG orthologs, so not all of it need apply to this organism.
Class: Pathway map

This map presents a modular architecture of the biosynthesis pathways of twenty amino acids, which may be viewed as consisting of the core part and its extensions. The core part is the KEGG module for conversion of three-carbon compounds from glyceraldehyde-3P to pyruvate, together with the pathways around serine and glycine. This KEGG module is the most conserved one in the KEGG MODULE database and is found in almost all the completely sequenced genomes. The extensions are the pathways containing the reaction modules RM001, RM033, RM032, and RM002 for biosynthesis of branched-chain amino acids (left) and basic amino acids (bottom), and the pathways for biosynthesis of histidine and aromatic amino acids (top right). It is interesting to note that the so-called essential amino acids that cannot be synthesized in human and other organisms generally appear in these extensions. Furthermore, the bottom extension of basic amino acids appears to be most divergent containing multiple pathways for lysine biosynthesis and multiple gene sets for arginine biosynthesis.

## Valine/isoleucine biosynthesis, pyruvate => valine / 2-oxobutanoate => isoleucine (module M00019, complete in this genome)
1) Pyruvate => (S)-2-Acetolactate. (S)-2-Acetolactate + CO2 <=> 2 Pyruvate (R00226, EC 2.2.1.6). Catalysed by acetolactate synthase I/II/III large subunit: L0C25_01720, L0C25_02980; acetolactate synthase I/III small subunit: ilvN (L0C25_01715).
2) (S)-2-Acetolactate <=> 3-Hydroxy-3-methyl-2-oxobutanoic acid (R05071, EC 1.1.1.86). Catalysed by ketol-acid reductoisomerase: ilvC (L0C25_01710).
3) 3-Hydroxy-3-methyl-2-oxobutanoic acid => (R)-2,3-Dihydroxy-3-methylbutanoate. (R)-2,3-Dihydroxy-3-methylbutanoate + NADP+ <=> 3-Hydroxy-3-methyl-2-oxobutanoic acid + NADPH + H+ (R04440, EC 1.1.1.86). Catalysed by ketol-acid reductoisomerase: ilvC.
* Alternative to steps 2-3: (S)-2-Acetolactate => (R)-2,3-Dihydroxy-3-methylbutanoate. (R)-2,3-Dihydroxy-3-methylbutanoate + NADP+ <=> (S)-2-Acetolactate + NADPH + H+ (R04439, EC 1.1.1.86). Catalysed by ketol-acid reductoisomerase: ilvC.
4) (R)-2,3-Dihydroxy-3-methylbutanoate => 3-Methyl-2-oxobutanoic acid. (R)-2,3-Dihydroxy-3-methylbutanoate <=> 3-Methyl-2-oxobutanoic acid + H2O (R04441, EC 4.2.1.9). Catalysed by dihydroxy-acid dehydratase: ilvD (L0C25_01730).
5) 3-Methyl-2-oxobutanoic acid <=> L-Valine. L-Valine + 2-Oxoglutarate <=> 3-Methyl-2-oxobutanoic acid + L-Glutamate (R01214, EC 2.6.1.42). Catalysed by branched-chain amino acid aminotransferase: L0C25_01535, L0C25_01540, L0C25_06130, L0C25_19960.
6) New starting compound: 2-Oxobutanoate => (S)-2-Aceto-2-hydroxybutanoate. Pyruvate + 2-Oxobutanoate <=> (S)-2-Aceto-2-hydroxybutanoate + CO2 (R08648, EC 2.2.1.6). Catalysed by acetolactate synthase I/II/III large subunit: L0C25_01720, L0C25_02980; acetolactate synthase I/III small subunit: ilvN.
7) (S)-2-Aceto-2-hydroxybutanoate <=> (R)-3-Hydroxy-3-methyl-2-oxopentanoate (R05069, EC 1.1.1.86). Catalysed by ketol-acid reductoisomerase: ilvC.
8) (R)-3-Hydroxy-3-methyl-2-oxopentanoate => (R)-2,3-Dihydroxy-3-methylpentanoate. (R)-2,3-Dihydroxy-3-methylpentanoate + NADP+ <=> (R)-3-Hydroxy-3-methyl-2-oxopentanoate + NADPH + H+ (R05068, EC 1.1.1.86). Catalysed by ketol-acid reductoisomerase: ilvC.
9) (R)-2,3-Dihydroxy-3-methylpentanoate => (S)-3-Methyl-2-oxopentanoic acid. (R)-2,3-Dihydroxy-3-methylpentanoate <=> (S)-3-Methyl-2-oxopentanoic acid + H2O (R05070, EC 4.2.1.9). Catalysed by dihydroxy-acid dehydratase: ilvD.
10) (S)-3-Methyl-2-oxopentanoic acid <=> L-Isoleucine. L-Isoleucine + 2-Oxoglutarate <=> (S)-3-Methyl-2-oxopentanoic acid + L-Glutamate (R02199, EC 2.6.1.42). Catalysed by branched-chain amino acid aminotransferase: L0C25_01535, L0C25_01540, L0C25_06130, L0C25_19960.

## Lysine biosynthesis, succinyl-DAP pathway, aspartate => lysine (module M00016, complete in this genome)
1) L-Aspartate => 4-Phospho-L-aspartate. ATP + L-Aspartate <=> ADP + 4-Phospho-L-aspartate (R00480, EC 2.7.2.4). Catalysed by aspartate kinase: L0C25_11840.
2) 4-Phospho-L-aspartate => L-Aspartate 4-semialdehyde. L-Aspartate 4-semialdehyde + Orthophosphate + NADP+ <=> 4-Phospho-L-aspartate + NADPH + H+ (R02291, EC 1.2.1.11). Catalysed by aspartate-semialdehyde dehydrogenase: L0C25_11845.
3) L-Aspartate 4-semialdehyde => (2S,4S)-4-Hydroxy-2,3,4,5-tetrahydrodipicolinate. L-Aspartate 4-semialdehyde + Pyruvate <=> (2S,4S)-4-Hydroxy-2,3,4,5-tetrahydrodipicolinate + H2O (R10147, EC 4.3.3.7). Catalysed by 4-hydroxy-tetrahydrodipicolinate synthase: dapA (L0C25_18600), L0C25_19250.
4) (2S,4S)-4-Hydroxy-2,3,4,5-tetrahydrodipicolinate => 2,3,4,5-Tetrahydrodipicolinate. 2,3,4,5-Tetrahydrodipicolinate + NAD+ + H2O <=> (2S,4S)-4-Hydroxy-2,3,4,5-tetrahydrodipicolinate + NADH + H+ (R04198, EC 1.17.1.8). Catalysed by 4-hydroxy-tetrahydrodipicolinate reductase: L0C25_07160, dapB (L0C25_18490). Alternatively: 2,3,4,5-Tetrahydrodipicolinate + NADP+ + H2O <=> (2S,4S)-4-Hydroxy-2,3,4,5-tetrahydrodipicolinate + NADPH + H+ (R04199, EC 1.17.1.8). Catalysed by 4-hydroxy-tetrahydrodipicolinate reductase: L0C25_07160, dapB.
5) 2,3,4,5-Tetrahydrodipicolinate => N-Succinyl-2-L-amino-6-oxoheptanedioate. Succinyl-CoA + 2,3,4,5-Tetrahydrodipicolinate + H2O <=> CoA + N-Succinyl-2-L-amino-6-oxoheptanedioate (R04365, EC 2.3.1.117). Catalysed by 2,3,4,5-tetrahydropyridine-2,6-dicarboxylate N-succinyltransferase: dapD (L0C25_03685).
6) N-Succinyl-2-L-amino-6-oxoheptanedioate => N-Succinyl-LL-2,6-diaminoheptanedioate. N-Succinyl-LL-2,6-diaminoheptanedioate + 2-Oxoglutarate <=> N-Succinyl-2-L-amino-6-oxoheptanedioate + L-Glutamate (R04475, EC 2.6.1.17). Catalysed by acetylornithine/N-succinyldiaminopimelate aminotransferase: L0C25_22270; N-succinyldiaminopimelate aminotransferase: L0C25_12985.
7) N-Succinyl-LL-2,6-diaminoheptanedioate => LL-2,6-Diaminoheptanedioate. N-Succinyl-LL-2,6-diaminoheptanedioate + H2O <=> Succinate + LL-2,6-Diaminoheptanedioate (R02734, EC 3.5.1.18). Catalysed by succinyl-diaminopimelate desuccinylase: dapE (L0C25_03645).
8) LL-2,6-Diaminoheptanedioate <=> meso-2,6-Diaminoheptanedioate (R02735, EC 5.1.1.7). Catalysed by diaminopimelate epimerase: dapF (L0C25_18895).
9) meso-2,6-Diaminoheptanedioate => L-Lysine. meso-2,6-Diaminoheptanedioate <=> L-Lysine + CO2 (R00451, EC 4.1.1.20). Catalysed by diaminopimelate decarboxylase: lysA (L0C25_02675).

## Histidine biosynthesis, PRPP => histidine (module M00026, complete in this genome)
1) 5-Phospho-alpha-D-ribose 1-diphosphate => 1-(5-Phospho-D-ribosyl)-ATP. 1-(5-Phospho-D-ribosyl)-ATP + Diphosphate <=> ATP + 5-Phospho-alpha-D-ribose 1-diphosphate (R01071, EC 2.4.2.17). Catalysed by ATP phosphoribosyltransferase: hisG (L0C25_22390).
2) 1-(5-Phospho-D-ribosyl)-ATP => Phosphoribosyl-AMP. 1-(5-Phospho-D-ribosyl)-ATP + H2O <=> Phosphoribosyl-AMP + Diphosphate (R04035, EC 3.6.1.31). Catalysed by phosphoribosyl-ATP pyrophosphohydrolase: L0C25_22395.
3) Phosphoribosyl-AMP => 5-(5-Phospho-D-ribosylaminoformimino)-1-(5-phosphoribosyl)-imidazole-4-carboxamide. Phosphoribosyl-AMP + H2O <=> 5-(5-Phospho-D-ribosylaminoformimino)-1-(5-phosphoribosyl)-imidazole-4-carboxamide (R04037, EC 3.5.4.19). Catalysed by phosphoribosyl-AMP cyclohydrolase: hisI (L0C25_22915).
4) 5-(5-Phospho-D-ribosylaminoformimino)-1-(5-phosphoribosyl)-imidazole-4-carboxamide <=> N-(5'-Phospho-D-1'-ribulosylformimino)-5-amino-1-(5''-phospho-D-ribosyl)-4-imidazolecarboxamide (R04640, EC 5.3.1.16). Catalysed by phosphoribosyl isomerase A: priA (L0C25_22950).
5) N-(5'-Phospho-D-1'-ribulosylformimino)-5-amino-1-(5''-phospho-D-ribosyl)-4-imidazolecarboxamide => D-erythro-1-(Imidazol-4-yl)glycerol 3-phosphate. N-(5'-Phospho-D-1'-ribulosylformimino)-5-amino-1-(5''-phospho-D-ribosyl)-4-imidazolecarboxamide + L-Glutamine <=> D-erythro-1-(Imidazol-4-yl)glycerol 3-phosphate + 1-(5'-Phosphoribosyl)-5-amino-4-imidazolecarboxamide + L-Glutamate (R04558, EC 4.3.2.10). Catalysed by imidazole glycerol-phosphate synthase subunit HisF: hisF (L0C25_22930); imidazole glycerol-phosphate synthase subunit HisH: hisH (L0C25_22955).
6) D-erythro-1-(Imidazol-4-yl)glycerol 3-phosphate => 3-(Imidazol-4-yl)-2-oxopropyl phosphate. D-erythro-1-(Imidazol-4-yl)glycerol 3-phosphate <=> 3-(Imidazol-4-yl)-2-oxopropyl phosphate + H2O (R03457, EC 4.2.1.19). Catalysed by imidazoleglycerol-phosphate dehydratase: hisB (L0C25_22960).
7) 3-(Imidazol-4-yl)-2-oxopropyl phosphate => L-Histidinol phosphate. L-Histidinol phosphate + 2-Oxoglutarate <=> 3-(Imidazol-4-yl)-2-oxopropyl phosphate + L-Glutamate (R03243, EC 2.6.1.9). Catalysed by histidinol-phosphate aminotransferase: hisC (L0C25_08730), L0C25_22965.
8) L-Histidinol phosphate => L-Histidinol. L-Histidinol phosphate + H2O <=> L-Histidinol + Orthophosphate (R03013, EC 3.1.3.15). Catalysed by histidinol-phosphatase: L0C25_02935.
9) L-Histidinol => L-Histidinal. L-Histidinol + NAD+ <=> L-Histidinal + NADH + H+ (R03012, EC 1.1.1.23). Catalysed by histidinol dehydrogenase: hisD (L0C25_22970).
10) L-Histidinal => L-Histidine. L-Histidinal + H2O + NAD+ <=> L-Histidine + NADH + H+ (R01163, EC 1.1.1.23). Catalysed by histidinol dehydrogenase: hisD.

## Ornithine biosynthesis, glutamate => ornithine (module M00028, complete in this genome)
1) L-Glutamate => N-Acetyl-L-glutamate. Acetyl-CoA + L-Glutamate <=> CoA + N-Acetyl-L-glutamate (R00259, EC 2.3.1.1). Catalysed by glutamate N-acetyltransferase / amino-acid N-acetyltransferase: argJ (L0C25_22280); N-acetylglutamate synthase: L0C25_03745.
2) N-Acetyl-L-glutamate => N-Acetyl-L-glutamate 5-phosphate. ATP + N-Acetyl-L-glutamate <=> ADP + N-Acetyl-L-glutamate 5-phosphate (R02649, EC 2.7.2.8). Catalysed by acetylglutamate kinase: argB (L0C25_22275).
3) N-Acetyl-L-glutamate 5-phosphate => N-Acetyl-L-glutamate 5-semialdehyde. N-Acetyl-L-glutamate 5-semialdehyde + Orthophosphate + NADP+ <=> N-Acetyl-L-glutamate 5-phosphate + NADPH + H+ (R03443, EC 1.2.1.38). Catalysed by N-acetyl-gamma-glutamyl-phosphate reductase: argC (L0C25_22285).
4) N-Acetyl-L-glutamate 5-semialdehyde => N-Acetylornithine. N-Acetylornithine + 2-Oxoglutarate <=> N-Acetyl-L-glutamate 5-semialdehyde + L-Glutamate (R02283, EC 2.6.1.11). Catalysed by acetylornithine/N-succinyldiaminopimelate aminotransferase: L0C25_22270.
5) N-Acetylornithine => L-Ornithine. N-Acetylornithine + H2O <=> Acetate + L-Ornithine (R00669, EC 3.5.1.16). Catalysed by acetylornithine deacetylase: L0C25_06775, L0C25_14685. Alternatively: N-Acetylornithine + L-Glutamate <=> L-Ornithine + N-Acetyl-L-glutamate (R02282, EC 2.3.1.35). Catalysed by glutamate N-acetyltransferase / amino-acid N-acetyltransferase: argJ.

## Glycolysis, core module involving three-carbon compounds (module M00002, complete in this genome)
1) Glycerone phosphate <=> D-Glyceraldehyde 3-phosphate. D-Glyceraldehyde 3-phosphate <=> Glycerone phosphate (R01015, EC 5.3.1.1). Catalysed by triosephosphate isomerase (TIM): tpiA (L0C25_20605).
2) D-Glyceraldehyde 3-phosphate <=> 3-Phospho-D-glyceroyl phosphate. D-Glyceraldehyde 3-phosphate + Orthophosphate + NAD+ <=> 3-Phospho-D-glyceroyl phosphate + NADH + H+ (R01061, EC 1.2.1.12). Catalysed by glyceraldehyde 3-phosphate dehydrogenase (phosphorylating): gap (L0C25_20595).
3) 3-Phospho-D-glyceroyl phosphate <=> 3-Phospho-D-glycerate. ATP + 3-Phospho-D-glycerate <=> ADP + 3-Phospho-D-glyceroyl phosphate (R01512, EC 2.7.2.3). Catalysed by phosphoglycerate kinase: L0C25_20600.
4) 3-Phospho-D-glycerate <=> 2-Phospho-D-glycerate. 2-Phospho-D-glycerate <=> 3-Phospho-D-glycerate (R01518, EC 5.4.2.11). Catalysed by 2,3-bisphosphoglycerate-dependent phosphoglycerate mutase: L0C25_07230.
5) 2-Phospho-D-glycerate <=> Phosphoenolpyruvate. 2-Phospho-D-glycerate <=> Phosphoenolpyruvate + H2O (R00658, EC 4.2.1.11). Catalysed by enolase 1/2/3: eno (L0C25_05360).
6) Phosphoenolpyruvate => Pyruvate. ATP + Pyruvate <=> ADP + Phosphoenolpyruvate (R00200, EC 2.7.1.40). Catalysed by pyruvate kinase: pyk (L0C25_22845).

## Threonine biosynthesis, aspartate => homoserine => threonine (module M00018, complete in this genome)
1) L-Aspartate => 4-Phospho-L-aspartate. Reaction R00480 (L0C25_11840), as in step 1 of module M00016.
2) 4-Phospho-L-aspartate => L-Aspartate 4-semialdehyde. Reaction R02291 (L0C25_11845), as in step 2 of module M00016.
3) L-Aspartate 4-semialdehyde => L-Homoserine. L-Homoserine + NAD+ <=> L-Aspartate 4-semialdehyde + NADH + H+ (R01773, EC 1.1.1.3). Catalysed by homoserine dehydrogenase: L0C25_02670. Alternatively: L-Homoserine + NADP+ <=> L-Aspartate 4-semialdehyde + NADPH + H+ (R01775, EC 1.1.1.3). Catalysed by homoserine dehydrogenase: L0C25_02670.
4) L-Homoserine => O-Phospho-L-homoserine. ATP + L-Homoserine <=> ADP + O-Phospho-L-homoserine (R01771, EC 2.7.1.39). Catalysed by homoserine kinase: thrB (L0C25_02660).
5) O-Phospho-L-homoserine => L-Threonine. O-Phospho-L-homoserine + H2O <=> L-Threonine + Orthophosphate (R01466, EC 4.2.3.1). Catalysed by threonine synthase: L0C25_00820, thrC (L0C25_02665), thrC (L0C25_06870).

## Serine biosynthesis, glycerate-3P => serine (module M00020, complete in this genome)
1) 3-Phospho-D-glycerate <=> 3-Phosphonooxypyruvate. 3-Phospho-D-glycerate + NAD+ <=> 3-Phosphonooxypyruvate + NADH + H+ (R01513, EC 1.1.1.95). Catalysed by D-3-phosphoglycerate dehydrogenase / 2-oxoglutarate reductase: serA (L0C25_09140).
2) 3-Phosphonooxypyruvate <=> O-Phospho-L-serine. O-Phospho-L-serine + 2-Oxoglutarate <=> 3-Phosphonooxypyruvate + L-Glutamate (R04173, EC 2.6.1.52). Catalysed by phosphoserine aminotransferase: serC (L0C25_06405).
3) O-Phospho-L-serine => L-Serine. O-Phospho-L-serine + H2O <=> L-Serine + Orthophosphate (R00582, EC 3.1.3.3). Catalysed by phosphoserine phosphatase: serB (L0C25_21015).

## Citrate cycle, first carbon oxidation, oxaloacetate => 2-oxoglutarate (module M00010, complete in this genome)
1) Oxaloacetate + Acetyl-CoA => Citrate. Citrate + CoA <=> Acetyl-CoA + H2O + Oxaloacetate (R00351, EC 2.3.3.1). Catalysed by citrate synthase: L0C25_00505, L0C25_06385, L0C25_14835.
2) Citrate => Isocitrate. Citrate <=> cis-Aconitate + H2O (R01325, EC 4.2.1.3). Catalysed by aconitate hydratase: L0C25_20335. Then: Isocitrate <=> cis-Aconitate + H2O (R01900, EC 4.2.1.3). Catalysed by aconitate hydratase: L0C25_20335. Alternatively: Citrate <=> Isocitrate (R01324, EC 4.2.1.3). Catalysed by aconitate hydratase: L0C25_20335.
3) Isocitrate => 2-Oxoglutarate. Isocitrate + NADP+ <=> Oxalosuccinate + NADPH + H+ (R01899, EC 1.1.1.42). Catalysed by isocitrate dehydrogenase: L0C25_03830. Then: Oxalosuccinate <=> 2-Oxoglutarate + CO2 (R00268, EC 1.1.1.42). Catalysed by isocitrate dehydrogenase: L0C25_03830. Alternatively: Isocitrate + NADP+ <=> 2-Oxoglutarate + CO2 + NADPH + H+ (R00267, EC 1.1.1.42). Catalysed by isocitrate dehydrogenase: L0C25_03830.

## Proline biosynthesis, glutamate => proline (module M00015, complete in this genome)
1) L-Glutamate => L-Glutamyl 5-phosphate. ATP + L-Glutamate <=> ADP + L-Glutamyl 5-phosphate (R00239, EC 2.7.2.11). Catalysed by glutamate 5-kinase: proB (L0C25_17530).
2) L-Glutamyl 5-phosphate => L-Glutamate 5-semialdehyde. L-Glutamate 5-semialdehyde + Orthophosphate + NADP+ <=> L-Glutamyl 5-phosphate + NADPH + H+ (R03313, EC 1.2.1.41). Catalysed by glutamate-5-semialdehyde dehydrogenase: L0C25_17540.
3) L-Glutamate 5-semialdehyde => (S)-1-Pyrroline-5-carboxylate. L-Glutamate 5-semialdehyde <=> (S)-1-Pyrroline-5-carboxylate + H2O (R03314). Non-enzymatic.
4) (S)-1-Pyrroline-5-carboxylate => L-Proline. L-Proline + NADP+ <=> (S)-1-Pyrroline-5-carboxylate + NADPH + H+ (R01251, EC 1.5.1.2). Catalysed by pyrroline-5-carboxylate reductase: proC (L0C25_07725).

## Arginine biosynthesis, ornithine => arginine (module M00844, complete in this genome)
1) Carbamoyl phosphate + L-Ornithine => L-Citrulline. Carbamoyl phosphate + L-Ornithine <=> Orthophosphate + L-Citrulline (R01398, EC 2.1.3.3). Catalysed by ornithine carbamoyltransferase: L0C25_22265.
2) L-Citrulline + L-Aspartate => N-(L-Arginino)succinate. ATP + L-Citrulline + L-Aspartate <=> AMP + Diphosphate + N-(L-Arginino)succinate (R01954, EC 6.3.4.5). Catalysed by argininosuccinate synthase: argG (L0C25_09500).
3) N-(L-Arginino)succinate => L-Arginine + Fumarate. N-(L-Arginino)succinate <=> Fumarate + L-Arginine (R01086, EC 4.3.2.1). Catalysed by argininosuccinate lyase: L0C25_13940, argH (L0C25_22255).

## Methionine biosynthesis, aspartate => homoserine => methionine (module M00017, partly present)
1) L-Aspartate => 4-Phospho-L-aspartate. Reaction R00480 (L0C25_11840), as in step 1 of module M00016.
2) 4-Phospho-L-aspartate => L-Aspartate 4-semialdehyde. Reaction R02291 (L0C25_11845), as in step 2 of module M00016.
3) L-Aspartate 4-semialdehyde => L-Homoserine. Reaction R01773 (L0C25_02670), as in step 3 of module M00018. Alternatively: Reaction R01775 (L0C25_02670), as in step 3 of module M00018.
4) L-Homoserine => O-Succinyl-L-homoserine. Reaction R01777. No gene is listed for this step.
5) O-Succinyl-L-homoserine => L-Cystathionine. O-Succinyl-L-homoserine + L-Cysteine <=> L-Cystathionine + Succinate (R03260, EC 2.5.1.48). Catalysed by cystathionine gamma-synthase: L0C25_01070, L0C25_04810.
6) From the product of step 3: L-Homoserine => O-Phospho-L-homoserine. Reaction R01771 (thrB), as in step 4 of module M00018.
7) O-Phospho-L-homoserine => L-Cystathionine. Reaction R13363. No gene is listed for this step.
8) L-Cystathionine => L-Homocysteine. L-Cystathionine + H2O <=> L-Homocysteine + Ammonia + Pyruvate (R01286, EC 4.4.1.13). Catalysed by cysteine-S-conjugate beta-lyase: L0C25_06515.
9) L-Homocysteine => L-Methionine. 5-Methyltetrahydrofolate + L-Homocysteine <=> Tetrahydrofolate + L-Methionine (R00946, EC 2.1.1.13). Catalysed by 5-methyltetrahydrofolate--homocysteine methyltransferase: metH (L0C25_21300). Alternatively: 5-Methyltetrahydropteroyltri-L-glutamate + L-Homocysteine <=> Tetrahydropteroyltri-L-glutamate + L-Methionine (R04405, EC 2.1.1.14). Catalysed by 5-methyltetrahydropteroyltriglutamate--homocysteine methyltransferase: metE (L0C25_06360).

## Shikimate pathway, phosphoenolpyruvate + erythrose-4P => chorismate (module M00022, partly present)
1) Phosphoenolpyruvate + D-Erythrose 4-phosphate => 2-Dehydro-3-deoxy-D-arabino-heptonate 7-phosphate. Phosphoenolpyruvate + D-Erythrose 4-phosphate + H2O <=> 2-Dehydro-3-deoxy-D-arabino-heptonate 7-phosphate + Orthophosphate (R01826, EC 2.5.1.54). Catalysed by 3-deoxy-7-phosphoheptulonate synthase: L0C25_23210.
2) 2-Dehydro-3-deoxy-D-arabino-heptonate 7-phosphate => 3-Dehydroquinate. 2-Dehydro-3-deoxy-D-arabino-heptonate 7-phosphate <=> 3-Dehydroquinate + Orthophosphate (R03083, EC 4.2.3.4). Catalysed by 3-dehydroquinate synthase: aroB (L0C25_20245).
3) 3-Dehydroquinate => 3-Dehydroshikimate. 3-Dehydroquinate <=> 3-Dehydroshikimate + H2O (R03084, EC 4.2.1.10). Catalysed by 3-dehydroquinate dehydratase II: aroQ (L0C25_11315).
4) 3-Dehydroshikimate => Shikimate. Reaction R02413. No gene is listed for this step.
5) Shikimate => Shikimate 3-phosphate. ATP + Shikimate <=> ADP + Shikimate 3-phosphate (R02412, EC 2.7.1.71). Catalysed by shikimate kinase: L0C25_20240.
6) Shikimate 3-phosphate => 5-O-(1-Carboxyvinyl)-3-phosphoshikimate. Phosphoenolpyruvate + Shikimate 3-phosphate <=> Orthophosphate + 5-O-(1-Carboxyvinyl)-3-phosphoshikimate (R03460, EC 2.5.1.19). Catalysed by 3-phosphoshikimate 1-carboxyvinyltransferase: aroA (L0C25_02920).
7) 5-O-(1-Carboxyvinyl)-3-phosphoshikimate => Chorismate. 5-O-(1-Carboxyvinyl)-3-phosphoshikimate <=> Chorismate + Orthophosphate (R01714, EC 4.2.3.5). Catalysed by chorismate synthase: aroC (L0C25_20235).

## Tryptophan biosynthesis, chorismate => tryptophan (module M00023, partly present)
1) Chorismate => Anthranilate. Reaction R00985 or R00986. No gene is listed for this step.
2) Anthranilate => N-(5-Phospho-D-ribosyl)anthranilate. N-(5-Phospho-D-ribosyl)anthranilate + Diphosphate <=> Anthranilate + 5-Phospho-alpha-D-ribose 1-diphosphate (R01073, EC 2.4.2.18). Catalysed by anthranilate phosphoribosyltransferase: trpD (L0C25_23350).
3) N-(5-Phospho-D-ribosyl)anthranilate <=> 1-(2-Carboxyphenylamino)-1-deoxy-D-ribulose 5-phosphate (R03509, EC 5.3.1.24). Catalysed by phosphoribosyl isomerase A: priA.
4) 1-(2-Carboxyphenylamino)-1-deoxy-D-ribulose 5-phosphate => Indoleglycerol phosphate. 1-(2-Carboxyphenylamino)-1-deoxy-D-ribulose 5-phosphate <=> Indoleglycerol phosphate + CO2 + H2O (R03508, EC 4.1.1.48). Catalysed by indole-3-glycerol phosphate synthase: trpC (L0C25_22885).
5) Indoleglycerol phosphate => L-Tryptophan. L-Serine + Indoleglycerol phosphate <=> L-Tryptophan + D-Glyceraldehyde 3-phosphate + H2O (R02722, EC 4.2.1.20). Catalysed by tryptophan synthase alpha chain: trpA (L0C25_22875); tryptophan synthase beta chain: trpB (L0C25_22880).

## Phenylalanine biosynthesis, chorismate => phenylpyruvate => phenylalanine (module M00024, partly present)
1) Chorismate <=> Prephenate (R01715, EC 5.4.99.5). Catalysed by chorismate mutase: L0C25_12570.
2) Prephenate => Phenylpyruvate. Prephenate <=> Phenylpyruvate + H2O + CO2 (R01373, EC 4.2.1.51). Catalysed by prephenate dehydratase: L0C25_15450.
3) Phenylpyruvate => L-Phenylalanine. L-Phenylalanine + 2-Oxoglutarate <=> Phenylpyruvate + L-Glutamate (R00694, EC 2.6.1.1, 2.6.1.9). Catalysed by aspartate aminotransferase: L0C25_02480, L0C25_13915, L0C25_14300; histidinol-phosphate aminotransferase: hisC, L0C25_22965.

## Tyrosine biosynthesis, chorismate => HPP => tyrosine (module M00025, partly present)
1) Chorismate => Prephenate. Reaction R01715 (L0C25_12570), as in step 1 of module M00024.
2) Prephenate => 3-(4-Hydroxyphenyl)pyruvate. Prephenate + NAD+ <=> 3-(4-Hydroxyphenyl)pyruvate + CO2 + NADH + H+ (R01728, EC 1.3.1.12). Catalysed by prephenate dehydrogenase: L0C25_22120.
3) 3-(4-Hydroxyphenyl)pyruvate => L-Tyrosine. L-Tyrosine + 2-Oxoglutarate <=> 3-(4-Hydroxyphenyl)pyruvate + L-Glutamate (R00734, EC 2.6.1.1, 2.6.1.9). Catalysed by aspartate aminotransferase: L0C25_02480, L0C25_13915, L0C25_14300; histidinol-phosphate aminotransferase: hisC, L0C25_22965.

## Pentose phosphate pathway, non-oxidative phase, fructose-6P => ribose-5P (module M00007, partly present)
1) D-Fructose 6-phosphate + D-Glyceraldehyde 3-phosphate <=> D-Erythrose 4-phosphate + D-Xylulose 5-phosphate. Reaction R01067. No gene is listed for this step.
2) D-Erythrose 4-phosphate + D-Fructose 6-phosphate <=> Sedoheptulose 7-phosphate + D-Glyceraldehyde 3-phosphate. Sedoheptulose 7-phosphate + D-Glyceraldehyde 3-phosphate <=> D-Erythrose 4-phosphate + D-Fructose 6-phosphate (R08575, EC 2.2.1.2). Catalysed by transaldolase: tal (L0C25_20645).
3) Sedoheptulose 7-phosphate + D-Glyceraldehyde 3-phosphate <=> D-Ribose 5-phosphate + D-Xylulose 5-phosphate. Reaction R01641. No gene is listed for this step.
4) D-Xylulose 5-phosphate <=> D-Ribulose 5-phosphate. D-Ribulose 5-phosphate <=> D-Xylulose 5-phosphate (R01529, EC 5.1.3.1). Catalysed by ribulose-phosphate 3-epimerase: rpe (L0C25_22425).
5) D-Ribulose 5-phosphate <=> D-Ribose 5-phosphate. D-Ribose 5-phosphate <=> D-Ribulose 5-phosphate (R01056, EC 5.3.1.6). Catalysed by ribose 5-phosphate isomerase B: L0C25_17255.

## Isoleucine biosynthesis, pyruvate => 2-oxobutanoate (module M00535, partly present)
1) Pyruvate => (R)-2-Methylmalate. Reaction R07399. No gene is listed for this step.
2) (R)-2-Methylmalate => 2-Methylmaleate. (R)-2-Methylmalate <=> 2-Methylmaleate + H2O (R03896, EC 4.2.1.35). Catalysed by 3-isopropylmalate/(R)-2-methylmalate dehydratase large subunit: leuC (L0C25_01110); 3-isopropylmalate/(R)-2-methylmalate dehydratase small subunit: leuD (L0C25_01105).
3) 2-Methylmaleate => D-erythro-3-Methylmalate. 2-Methylmaleate + H2O <=> D-erythro-3-Methylmalate (R03898, EC 4.2.1.35). Catalysed by 3-isopropylmalate/(R)-2-methylmalate dehydratase large subunit: leuC; 3-isopropylmalate/(R)-2-methylmalate dehydratase small subunit: leuD.
4) D-erythro-3-Methylmalate => 2-Oxobutanoate. 2-Oxobutanoate + CO2 + NADH + H+ <=> D-erythro-3-Methylmalate + NAD+ (R00994, EC 1.1.1.85). Catalysed by 3-isopropylmalate dehydrogenase: L0C25_01545.

## Formaldehyde assimilation, ribulose monophosphate pathway (module M00345, partly present)
1) D-Ribulose 5-phosphate + Formaldehyde <=> D-arabino-Hex-3-ulose 6-phosphate. Reaction R05338. No gene is listed for this step.
2) D-arabino-Hex-3-ulose 6-phosphate <=> D-Fructose 6-phosphate. Reaction R05339. No gene is listed for this step.
3) D-Fructose 6-phosphate <=> D-Fructose 1,6-bisphosphate. ATP + D-Fructose 6-phosphate <=> ADP + D-Fructose 1,6-bisphosphate (R00756, EC 2.7.1.11). Catalysed by ATP-dependent phosphofructokinase / diphosphate-dependent phosphofructokinase: L0C25_23220.
4) D-Fructose 1,6-bisphosphate <=> D-Glyceraldehyde 3-phosphate. D-Fructose 1,6-bisphosphate <=> Glycerone phosphate + D-Glyceraldehyde 3-phosphate (R01068, EC 4.1.2.13). Catalysed by fructose-bisphosphate aldolase, class II: fbaA (L0C25_13010), L0C25_16550.

## Further reactions
* N-Acetyl-L-2-amino-6-oxopimelate => N6-Acetyl-LL-2,6-diaminoheptanedioate. N6-Acetyl-LL-2,6-diaminoheptanedioate + 2-Oxoglutarate <=> N-Acetyl-L-2-amino-6-oxopimelate + L-Glutamate (R04467, EC 2.6.1.-). Catalysed by aminotransferase: L0C25_13905.
* N-Acetyl-L-citrulline => L-Citrulline. N-Acetyl-L-citrulline + H2O <=> Acetate + L-Citrulline (R09107, EC 3.5.1.16). Catalysed by acetylornithine deacetylase: L0C25_06775, L0C25_14685.
* L-Threonine => 2-Oxobutanoate. L-Threonine <=> 2-Oxobutanoate + Ammonia (R00996, EC 4.3.1.19). Catalysed by threonine dehydratase: L0C25_01225, ilvA (L0C25_04800), L0C25_07050, L0C25_07555, ilvA (L0C25_09070), L0C25_10070, L0C25_15490.
* L-Methionine => S-Adenosyl-L-methionine. Orthophosphate + Diphosphate + S-Adenosyl-L-methionine <=> ATP + L-Methionine + H2O (R00177, EC 2.5.1.6). Catalysed by S-adenosylmethionine synthetase: metK (L0C25_22445).
* L-Arginine => L-Ornithine + Urea. L-Arginine + H2O <=> L-Ornithine + Urea (R00551, EC 3.5.3.1). Catalysed by arginase: L0C25_00625.
* L-Arogenate => L-Phenylalanine. L-Arogenate <=> L-Phenylalanine + H2O + CO2 (R00691, EC 4.2.1.51). Catalysed by prephenate dehydratase: L0C25_15450.
* L-Serine + L-Homocysteine => L-Cystathionine. L-Serine + L-Homocysteine <=> L-Cystathionine + H2O (R01290, EC 4.2.1.22). Catalysed by cystathionine beta-synthase: L0C25_05160.
* D-Ribose 5-phosphate => 5-Phospho-alpha-D-ribose 1-diphosphate. ATP + D-Ribose 5-phosphate <=> AMP + 5-Phospho-alpha-D-ribose 1-diphosphate (R01049, EC 2.7.6.1). Catalysed by ribose-phosphate pyrophosphokinase: L0C25_05685, L0C25_16660.
* Pyruvate => Oxaloacetate. ATP + Pyruvate + HCO3- <=> ADP + Orthophosphate + Oxaloacetate (R00344, EC 6.4.1.1). Catalysed by pyruvate carboxylase: L0C25_15710.
* 3-Methyl-2-oxobutanoic acid => alpha-Isopropylmalate. alpha-Isopropylmalate + CoA <=> Acetyl-CoA + 3-Methyl-2-oxobutanoic acid + H2O (R01213, EC 2.3.3.13). Catalysed by 2-isopropylmalate synthase: leuA (L0C25_01240), cimA (L0C25_01525).
* alpha-Isopropylmalate => (2R,3S)-3-Isopropylmalate. (2R,3S)-3-Isopropylmalate <=> alpha-Isopropylmalate (R10170, EC 4.2.1.33). Catalysed by 3-isopropylmalate/(R)-2-methylmalate dehydratase large subunit: leuC; 3-isopropylmalate/(R)-2-methylmalate dehydratase small subunit: leuD.
* (2R,3S)-3-Isopropylmalate => 4-Methyl-2-oxopentanoate. (2R,3S)-3-Isopropylmalate + NAD+ <=> 4-Methyl-2-oxopentanoate + CO2 + NADH + H+ (R10052, EC 1.1.1.85). Catalysed by 3-isopropylmalate dehydrogenase: L0C25_01545.
* L-Aspartate <=> Oxaloacetate. L-Aspartate + 2-Oxoglutarate <=> Oxaloacetate + L-Glutamate (R00355, EC 2.6.1.1). Catalysed by aspartate aminotransferase: L0C25_02480, L0C25_13915, L0C25_14300.
* L-Aspartate => L-Asparagine. ATP + L-Aspartate + L-Glutamine + H2O <=> AMP + Diphosphate + L-Asparagine + L-Glutamate (R00578, EC 6.3.5.4). Catalysed by asparagine synthase (glutamine-hydrolysing): L0C25_16235.
* L-Glutamate => L-Glutamine. ATP + L-Glutamate + Ammonia <=> ADP + Orthophosphate + L-Glutamine (R00253, EC 6.3.1.2). Catalysed by glutamine synthetase: L0C25_00310, L0C25_09670, L0C25_20675, glnA (L0C25_23600).
* L-Glutamine => L-Glutamate. 2 L-Glutamate + NADP+ <=> L-Glutamine + 2-Oxoglutarate + NADPH + H+ (R00114, EC 1.4.1.13). Catalysed by glutamate synthase (NADPH) large chain: gltB (L0C25_22855); glutamate synthase (NADPH) small chain: L0C25_22850.
* L-Threonine <=> Glycine. L-Threonine <=> Glycine + Acetaldehyde (R00751, EC 4.1.2.48). Catalysed by threonine aldolase: L0C25_13850, L0C25_23190.
* Glycine <=> L-Serine. 5,10-Methylenetetrahydrofolate + Glycine + H2O <=> Tetrahydrofolate + L-Serine (R00945, EC 2.1.2.1). Catalysed by glycine hydroxymethyltransferase: L0C25_10135.
* L-Serine => Pyruvate. L-Serine <=> Pyruvate + Ammonia (R00220, EC 4.3.1.19). Catalysed by threonine dehydratase: L0C25_01225, ilvA, L0C25_07050, L0C25_07555, L0C25_10070, L0C25_15490.
* 2-Oxoglutarate <=> L-Glutamate. L-Alanine + 2-Oxoglutarate <=> Pyruvate + L-Glutamate (R00258, EC 2.6.1.2). Catalysed by alanine-synthesizing transaminase: L0C25_03230.
* (S)-1-Pyrroline-5-carboxylate => L-Proline. L-Proline + NAD+ <=> (S)-1-Pyrroline-5-carboxylate + NADH + H+ (R01248, EC 1.5.1.2). Catalysed by pyrroline-5-carboxylate reductase: proC.
* L-Histidinol => L-Histidine. L-Histidinol + 2 NAD+ + H2O <=> L-Histidine + 2 NADH + 2 H+ (R01158, EC 1.1.1.23). Catalysed by histidinol dehydrogenase: hisD.
* L-Leucine <=> 4-Methyl-2-oxopentanoate. L-Leucine + 2-Oxoglutarate <=> 4-Methyl-2-oxopentanoate + L-Glutamate (R01090, EC 2.6.1.42). Catalysed by branched-chain amino acid aminotransferase: L0C25_01535, L0C25_01540, L0C25_06130, L0C25_19960.

## Modules complete in this genome
* Valine/isoleucine biosynthesis, pyruvate => valine / 2-oxobutanoate => isoleucine (M00019)
* Serine biosynthesis, glycerate-3P => serine (M00020)
* Histidine biosynthesis, PRPP => histidine (M00026)
* Ornithine biosynthesis, glutamate => ornithine (M00028)
* Citrate cycle, first carbon oxidation, oxaloacetate => 2-oxoglutarate (M00010)
* Glycolysis, core module involving three-carbon compounds (M00002)
* PRPP biosynthesis, ribose-5P => PRPP (M00005)
* Proline biosynthesis, glutamate => proline (M00015)
* Lysine biosynthesis, succinyl-DAP pathway, aspartate => lysine (M00016)
* Threonine biosynthesis, aspartate => homoserine => threonine (M00018)
* Isoleucine biosynthesis, threonine => 2-oxobutanoate => isoleucine (M00570)
* Leucine biosynthesis, 2-oxoisovalerate => 2-oxoisocaproate (M00432)
* Arginine biosynthesis, ornithine => arginine (M00844)
